# Cardiolipin Biosynthesis CL(a-13:0/i-13:0/i-12:0/i-21:0) (SMP0045700, PW046606)

Organism: Homo sapiens
Category: Disease

## Reactions and transport
1. NADH + Dihydroxyacetone phosphate + Hydrogen Ion => NAD + Glycerol 3-phosphate; catalysed by Glycerol-3-phosphate dehydrogenase [NAD(+)], cytoplasmic (GPD1)
2. Anteisotridecanoyl-CoA + Glycerol 3-phosphate => Coenzyme A + LPA(a-13:0/0:0); catalysed by Glycerol-3-phosphate acyltransferase 1, mitochondrial (GPAM)
3. LPA(a-13:0/0:0) + Isotridecanoyl-CoA => Coenzyme A + PA(a-13:0/i-13:0); catalysed by 1-acyl-sn-glycerol-3-phosphate acyltransferase epsilon (AGPAT5)
4. Cytidine triphosphate + PA(a-13:0/i-13:0) => CDP-DG(a-13:0/i-13:0) + Pyrophosphate; catalysed by Phosphatidate cytidylyltransferase 2 (CDS2); EC 2.7.7.41
5. CDP-DG(a-13:0/i-13:0) + Glycerol 3-phosphate => Cytidine monophosphate + PGP(a-13:0/i-13:0); catalysed by CDP-diacylglycerol--glycerol-3-phosphate 3-phosphatidyltransferase, mitochondrial (PGS1); EC 2.7.8.5
6. PGP(a-13:0/i-13:0) + Water => PG(a-13:0/i-13:0) + Phosphate; catalysed by Phosphatidylglycerophosphatase and protein-tyrosine phosphatase 1 (PTPMT1)
7. CDP-DG(i-12:0/i-21:0) + PG(a-13:0/i-13:0) => Cytidine monophosphate + CL(a-13:0/i-13:0/i-12:0/i-21:0); catalysed by Cardiolipin synthase (CRLS1)

## Linked pathways
Glycolysis via Dihydroxyacetone phosphate

## Proteins
Phosphatidate cytidylyltransferase 2 (CDS2, O95674); Cardiolipin synthase (CRLS1, Q9UJA2); CDP-diacylglycerol--glycerol-3-phosphate 3-phosphatidyltransferase, mitochondrial (PGS1, Q32NB8); Glycerol-3-phosphate acyltransferase 1, mitochondrial (GPAM, Q9HCL2); Glycerol-3-phosphate dehydrogenase [NAD(+)], cytoplasmic (GPD1, P21695); Phosphatidylglycerophosphatase and protein-tyrosine phosphatase 1 (PTPMT1, Q8WUK0); 1-acyl-sn-glycerol-3-phosphate acyltransferase epsilon (AGPAT5, Q9NUQ2)

## Metabolites
Anteisotridecanoyl-CoA; CDP-DG(a-13:0/i-13:0); CDP-DG(i-12:0/i-21:0); CL(a-13:0/i-13:0/i-12:0/i-21:0); Coenzyme A; Cytidine monophosphate; Cytidine triphosphate; Dihydroxyacetone phosphate; Glycerol 3-phosphate; Hydrogen Ion; Isotridecanoyl-CoA; LPA(a-13:0/0:0); NAD; NADH; PA(a-13:0/i-13:0); PG(a-13:0/i-13:0); PGP(a-13:0/i-13:0); Phosphate; Pyrophosphate; Water

## Description
Cardiolipin (CL) is an important component of the inner mitochondrial membrane where it constitutes about 20% of the total lipid composition. It is essential for the optimal function of numerous enzymes that are involved in mitochondrial energy metabolism. (Wikipedia) Cardiolipin biosynthesis occurs mainly in the mitochondria, but there also exists an alternative synthesis route for CDP-diacylglycerol that takes place in the endoplasmic reticulum. This second route may supplement this pathway. All membrane-localized enzymes are coloured dark green in the image. First, dihydroxyacetone phosphate (or glycerone phosphate) from glycolysis is used by the cytosolic enzyme glycerol-3-phosphate dehydrogenase [NAD(+)] to synthesize sn-glycerol 3-phosphate. Second, the mitochondrial outer membrane enzyme glycerol-3-phosphate acyltransferase esterifies an acyl-group to the sn-1 position of sn-glycerol 3-phosphate to form 1-acyl-sn-glycerol 3-phosphate (lysophosphatidic acid or LPA). Third, the enzyme 1-acyl-sn-glycerol-3-phosphate acyltransferase converts LPA into phosphatidic acid (PA or 1,2-diacyl-sn-glycerol 3-phosphate) by esterifying an acyl-group to the sn-2 position of the glycerol backbone. PA is then transferred to the inner mitochondrial membrane to continue cardiolipin synthesis. Fourth, magnesium-dependent phosphatidate cytidylyltransferase catalyzes the conversion of PA into CDP-diacylglycerol. Fifth, CDP-diacylglycerol--glycerol-3-phosphate 3-phosphatidyltransferase synthesizes phosphatidylglycerophosphate (PGP). Sixth, phosphatidylglycerophosphatase and protein-tyrosine phosphatase dephosphorylates PGP to form phosphatidylglycerol (PG). Last, cardiolipin synthase catalyzes the synthesis of cardiolipin by transferring a phosphatidyl group from a second CDP-diacylglycerol to PG. It requires a divalent metal cation cofactor. Newly synthesized cardiolipins undergo remodeling, a process carried out by the enzyme tafazzin. A mutated tafazzin gene disrupts this post-synthetic remodeling and causes Barth syndrome (BTHS), an X-linked human disease (PMID: 16973164). BTHS patients seem to lack acyl specificity and consequently, many potential cardiolipin species can exist (PMID: 16226238).

## References
PMID 16678169, PMID 21173190, PMID 22409430, PMID 18238778, PMID 16460752, PMID 24549054, PMID 7772607, PMID 14702039, PMID 17974005